KBase model GCF_000265425.1: Cofactor and Prosthetic Group Biosynthesis
Organism: Terriglobus roseus DSM 18391
3 reactions and 7 genes.
The model file names no subsystems; reactions are grouped by the subsystem or pathway that their identifiers have in BiGG, VMH, KEGG or MetaCyc, so a group may be only a fragment of its pathway.

- NADH + H+ + 2-C-methyl-D-erythritol2-4-cyclodiphosphate → H2O + NAD + 1-Hydroxy-2-methyl-2-butenyl 4-diphosphate in the cytosol. 2C-methyl-D-erythritol 2,4 cyclodiphosphate dehydratase, encoded by TERRO_RS05350.
- ATP + L-Tyrosine + L-Cysteine + 1-deoxy-D-xylulose5-phosphate → H2O + CO2 + PPi + AMP + L-Alanine + 2 H+ + 4-Methyl-5--2-phosphoethyl-thiazole + 4-Hydroxy-benzylalcohol in the cytosol. thiazole phosphate synthesis, encoded by TERRO_RS20745 and TERRO_RS07825 and TERRO_RS19580 and TERRO_RS04270 and TERRO_RS17475 and TERRO_RS09560.
- S-Adenosyl-L-methionine + 2-Demethylmenaquinone 8 → S-Adenosyl-homocysteine + H+ + Menaquinone 8 in the cytosol. S-adenosylmethione:2-demethylmenaquinone methyltransferase, no gene assigned.

Genes: TERRO_RS05350, TERRO_RS20745, TERRO_RS07825, TERRO_RS19580, TERRO_RS04270, TERRO_RS17475, TERRO_RS09560